Phosphatidylethanolamine Biosynthesis PE(18:3(9Z,12Z,15Z)/18:4(6Z,9Z,12Z,15Z)) (SMP0015356, PW016228)

Organism: Homo sapiens
Category: Metabolite Pathway / Metabolic

Description:
Phosphatidylethanolamines (PE) are a class of phospholipids that incorporate a phosphoric acid headgroup into a diacylglycerol backbone. They are the second most abundant phospholipid in eukaryotic cell membranes, and contrary to phosphatidylcholine, it is concentrated with phosphatidylserine in the cell membrane's inner leaflet. In Homo sapiens, there exist two phosphatidylethanolamine biosynthesis pathways. In the visualization, all enzymes that are dark green in colour are membrane-localized. The first pathway synthesizes phosphatidylethanolamine from ethanolamine via the Kennedy pathway. First, the cytosol-localized enzyme choline/ethanolamine kinase catalyzes the conversion of choline into phosphocholine. Second, choline-phosphate cytidylyltransferase, localized to the endoplasmic reticulum membrane, catalyzes the conversion of phosphocholine to CDP-choline. Last, choline/ethanolaminephosphotransferase catalyzes phosphatidylcholine biosynthesis from CDP-choline. It requires either magnesium or manganese ions as cofactors. Phosphatidylethanolamine is also synthesized from phosphatidylserine at the mitochondrial inner membrane by phosphatidylserine decarboxylase. Phosphatidylserine, itself, is synthesized using a base-exchange reaction with phosphatidylcholine. This reaction is catalyzed by phosphatidylserine synthase which is located in the endoplasmic reticulum membrane.

Reactions and transport:
1. PC(18:3(9Z,12Z,15Z)/18:4(6Z,9Z,12Z,15Z)) + L-Serine => Choline + PS(18:3(9Z,12Z,15Z)/18:4(6Z,9Z,12Z,15Z)); enzyme: Phosphatidylserine synthase 1 (PTDSS1); EC 2.7.8.-
2. PS(18:3(9Z,12Z,15Z)/18:4(6Z,9Z,12Z,15Z)) => PE(18:3(9Z,12Z,15Z)/18:4(6Z,9Z,12Z,15Z)) + Carbon dioxide; enzyme: Phosphatidylserine decarboxylase proenzyme (PISD)
3. Ethanolamine + Adenosine triphosphate => Adenosine diphosphate + Hydrogen Ion + O-Phosphoethanolamine; enzyme: Choline kinase alpha (CHKA); EC 2.7.1.82
4. Cytidine triphosphate + O-Phosphoethanolamine => CDP-Ethanolamine + Pyrophosphate; enzyme: Ethanolamine-phosphate cytidylyltransferase (PCYT2); EC 2.7.7.14
5. CDP-Ethanolamine + DG(18:3(9Z,12Z,15Z)/18:4(6Z,9Z,12Z,15Z)/0:0) => Cytidine monophosphate + PE(18:3(9Z,12Z,15Z)/18:4(6Z,9Z,12Z,15Z)); enzyme: Choline/ethanolaminephosphotransferase 1 (CEPT1)

Linked pathways:
Phosphatidylcholine Biosynthesis via PC(18:3(9Z,12Z,15Z)/18:4(6Z,9Z,12Z,15Z))

Proteins:
Phosphatidylserine synthase 1 (PTDSS1, P48651); Phosphatidylserine decarboxylase proenzyme (PISD, Q9UG56); Ethanolamine-phosphate cytidylyltransferase (PCYT2, Q99447); Choline/ethanolaminephosphotransferase 1 (CEPT1, Q9Y6K0); Choline kinase alpha (CHKA, P35790)

Metabolites:
Adenosine diphosphate; Adenosine triphosphate; CDP-Ethanolamine; Carbon dioxide; Choline; Cytidine monophosphate; Cytidine triphosphate; DG(18:3(9Z,12Z,15Z)/18:4(6Z,9Z,12Z,15Z)/0:0); Ethanolamine; Hydrogen Ion; L-Serine; O-Phosphoethanolamine; PC(18:3(9Z,12Z,15Z)/18:4(6Z,9Z,12Z,15Z)); PE(18:3(9Z,12Z,15Z)/18:4(6Z,9Z,12Z,15Z)); PS(18:3(9Z,12Z,15Z)/18:4(6Z,9Z,12Z,15Z)); Pyrophosphate

References:
PMID 22791820, PMID 10893425, PMID 19915674, PMID 1618328, PMID 16554811, PMID 15489334, PMID 9083101, PMID 14702039